Pathway: Biosynthesis of amino acids - Candidatus Carsonella ruddii PV
KEGG pathway crp01230
Organism: Candidatus Carsonella ruddii PV (Prokaryotes > Bacteria > other Gammaproteobacteria > Carsonella)
Genes are placed on KEGG's reference pathway by orthology. The organism may not use every step.
Class: Pathway map

This map presents a modular architecture of the biosynthesis pathways of twenty amino acids, which may be viewed as consisting of the core part and its extensions. The core part is the KEGG module for conversion of three-carbon compounds from glyceraldehyde-3P to pyruvate, together with the pathways around serine and glycine. This KEGG module is the most conserved one in the KEGG MODULE database and is found in almost all the completely sequenced genomes. The extensions are the pathways containing the reaction modules RM001, RM033, RM032, and RM002 for biosynthesis of branched-chain amino acids (left) and basic amino acids (bottom), and the pathways for biosynthesis of histidine and aromatic amino acids (top right). It is interesting to note that the so-called essential amino acids that cannot be synthesized in human and other organisms generally appear in these extensions. Furthermore, the bottom extension of basic amino acids appears to be most divergent containing multiple pathways for lysine biosynthesis and multiple gene sets for arginine biosynthesis.

Valine/isoleucine biosynthesis, pyruvate => valine / 2-oxobutanoate => isoleucine (module M00019, partly present):
(1) Pyruvate => (S)-2-Acetolactate. (S)-2-Acetolactate + CO2 <=> 2 Pyruvate (R00226, EC 2.2.1.6). Catalysed by acetolactate synthase I/II/III large subunit: CRP_127.
(2) (S)-2-Acetolactate <=> 3-Hydroxy-3-methyl-2-oxobutanoic acid (R05071, EC 1.1.1.86). Catalysed by ketol-acid reductoisomerase: CRP_125.
(3) 3-Hydroxy-3-methyl-2-oxobutanoic acid => (R)-2,3-Dihydroxy-3-methylbutanoate. (R)-2,3-Dihydroxy-3-methylbutanoate + NADP+ <=> 3-Hydroxy-3-methyl-2-oxobutanoic acid + NADPH + H+ (R04440, EC 1.1.1.86). Catalysed by ketol-acid reductoisomerase: CRP_125.
- Alternative to steps 2-3: (S)-2-Acetolactate => (R)-2,3-Dihydroxy-3-methylbutanoate. (R)-2,3-Dihydroxy-3-methylbutanoate + NADP+ <=> (S)-2-Acetolactate + NADPH + H+ (R04439, EC 1.1.1.86). Catalysed by ketol-acid reductoisomerase: CRP_125.
(4) (R)-2,3-Dihydroxy-3-methylbutanoate => 3-Methyl-2-oxobutanoic acid. (R)-2,3-Dihydroxy-3-methylbutanoate <=> 3-Methyl-2-oxobutanoic acid + H2O (R04441, EC 4.2.1.9). Catalysed by dihydroxy-acid dehydratase: CRP_029.
(5) 3-Methyl-2-oxobutanoic acid <=> L-Valine. L-Valine + 2-Oxoglutarate <=> 3-Methyl-2-oxobutanoic acid + L-Glutamate (R01214, EC 2.6.1.42). Catalysed by branched-chain amino acid aminotransferase: CRP_172.
(6) New starting compound: 2-Oxobutanoate => (S)-2-Aceto-2-hydroxybutanoate. Pyruvate + 2-Oxobutanoate <=> (S)-2-Aceto-2-hydroxybutanoate + CO2 (R08648, EC 2.2.1.6). Catalysed by acetolactate synthase I/II/III large subunit: CRP_127.
(7) (S)-2-Aceto-2-hydroxybutanoate <=> (R)-3-Hydroxy-3-methyl-2-oxopentanoate (R05069, EC 1.1.1.86). Catalysed by ketol-acid reductoisomerase: CRP_125.
(8) (R)-3-Hydroxy-3-methyl-2-oxopentanoate => (R)-2,3-Dihydroxy-3-methylpentanoate. (R)-2,3-Dihydroxy-3-methylpentanoate + NADP+ <=> (R)-3-Hydroxy-3-methyl-2-oxopentanoate + NADPH + H+ (R05068, EC 1.1.1.86). Catalysed by ketol-acid reductoisomerase: CRP_125.
(9) (R)-2,3-Dihydroxy-3-methylpentanoate => (S)-3-Methyl-2-oxopentanoic acid. (R)-2,3-Dihydroxy-3-methylpentanoate <=> (S)-3-Methyl-2-oxopentanoic acid + H2O (R05070, EC 4.2.1.9). Catalysed by dihydroxy-acid dehydratase: CRP_029.
(10) (S)-3-Methyl-2-oxopentanoic acid <=> L-Isoleucine. L-Isoleucine + 2-Oxoglutarate <=> (S)-3-Methyl-2-oxopentanoic acid + L-Glutamate (R02199, EC 2.6.1.42). Catalysed by branched-chain amino acid aminotransferase: CRP_172.

Lysine biosynthesis, succinyl-DAP pathway, aspartate => lysine (module M00016, partly present):
(1) L-Aspartate => 4-Phospho-L-aspartate. ATP + L-Aspartate <=> ADP + 4-Phospho-L-aspartate (R00480, EC 2.7.2.4). Catalysed by aspartate kinase: CRP_108.
(2) 4-Phospho-L-aspartate => L-Aspartate 4-semialdehyde. L-Aspartate 4-semialdehyde + Orthophosphate + NADP+ <=> 4-Phospho-L-aspartate + NADPH + H+ (R02291, EC 1.2.1.11). Catalysed by aspartate-semialdehyde dehydrogenase: CRP_083.
(3) L-Aspartate 4-semialdehyde => (2S,4S)-4-Hydroxy-2,3,4,5-tetrahydrodipicolinate. L-Aspartate 4-semialdehyde + Pyruvate <=> (2S,4S)-4-Hydroxy-2,3,4,5-tetrahydrodipicolinate + H2O (R10147, EC 4.3.3.7). Catalysed by 4-hydroxy-tetrahydrodipicolinate synthase: CRP_105.
(4) (2S,4S)-4-Hydroxy-2,3,4,5-tetrahydrodipicolinate => 2,3,4,5-Tetrahydrodipicolinate. 2,3,4,5-Tetrahydrodipicolinate + NAD+ + H2O <=> (2S,4S)-4-Hydroxy-2,3,4,5-tetrahydrodipicolinate + NADH + H+ (R04198, EC 1.17.1.8). Catalysed by 4-hydroxy-tetrahydrodipicolinate reductase: CRP_064. Alternatively: 2,3,4,5-Tetrahydrodipicolinate + NADP+ + H2O <=> (2S,4S)-4-Hydroxy-2,3,4,5-tetrahydrodipicolinate + NADPH + H+ (R04199, EC 1.17.1.8). Catalysed by 4-hydroxy-tetrahydrodipicolinate reductase: CRP_064.
(5) 2,3,4,5-Tetrahydrodipicolinate => N-Succinyl-2-L-amino-6-oxoheptanedioate. Succinyl-CoA + 2,3,4,5-Tetrahydrodipicolinate + H2O <=> CoA + N-Succinyl-2-L-amino-6-oxoheptanedioate (R04365, EC 2.3.1.117). Catalysed by 2,3,4,5-tetrahydropyridine-2,6-dicarboxylate N-succinyltransferase: CRP_018.
(6) N-Succinyl-2-L-amino-6-oxoheptanedioate => N-Succinyl-LL-2,6-diaminoheptanedioate. Reaction R04475. No gene is listed for this step.
(7) N-Succinyl-LL-2,6-diaminoheptanedioate => LL-2,6-Diaminoheptanedioate. N-Succinyl-LL-2,6-diaminoheptanedioate + H2O <=> Succinate + LL-2,6-Diaminoheptanedioate (R02734, EC 3.5.1.18). Catalysed by succinyl-diaminopimelate desuccinylase: CRP_017.
(8) LL-2,6-Diaminoheptanedioate <=> meso-2,6-Diaminoheptanedioate (R02735, EC 5.1.1.7). Catalysed by diaminopimelate epimerase: CRP_178.
(9) meso-2,6-Diaminoheptanedioate => L-Lysine. meso-2,6-Diaminoheptanedioate <=> L-Lysine + CO2 (R00451, EC 4.1.1.20). Catalysed by diaminopimelate decarboxylase: CRP_177.

Shikimate pathway, phosphoenolpyruvate + erythrose-4P => chorismate (module M00022, partly present):
(1) Phosphoenolpyruvate + D-Erythrose 4-phosphate => 2-Dehydro-3-deoxy-D-arabino-heptonate 7-phosphate. Phosphoenolpyruvate + D-Erythrose 4-phosphate + H2O <=> 2-Dehydro-3-deoxy-D-arabino-heptonate 7-phosphate + Orthophosphate (R01826, EC 2.5.1.54). Catalysed by 3-deoxy-7-phosphoheptulonate synthase: CRP_094.
(2) 2-Dehydro-3-deoxy-D-arabino-heptonate 7-phosphate => 3-Dehydroquinate. 2-Dehydro-3-deoxy-D-arabino-heptonate 7-phosphate <=> 3-Dehydroquinate + Orthophosphate (R03083, EC 4.2.3.4). Catalysed by 3-dehydroquinate synthase: CRP_028.
(3) 3-Dehydroquinate => 3-Dehydroshikimate. 3-Dehydroquinate <=> 3-Dehydroshikimate + H2O (R03084, EC 4.2.1.10). Catalysed by 3-dehydroquinate dehydratase II: CRP_012.
(4) 3-Dehydroshikimate => Shikimate. Reaction R02413. No gene is listed for this step.
(5) Shikimate => Shikimate 3-phosphate. ATP + Shikimate <=> ADP + Shikimate 3-phosphate (R02412, EC 2.7.1.71). Catalysed by shikimate kinase: CRP_027.
(6) Shikimate 3-phosphate => 5-O-(1-Carboxyvinyl)-3-phosphoshikimate. Phosphoenolpyruvate + Shikimate 3-phosphate <=> Orthophosphate + 5-O-(1-Carboxyvinyl)-3-phosphoshikimate (R03460, EC 2.5.1.19). Catalysed by 3-phosphoshikimate 1-carboxyvinyltransferase: CRP_049.
(7) 5-O-(1-Carboxyvinyl)-3-phosphoshikimate => Chorismate. 5-O-(1-Carboxyvinyl)-3-phosphoshikimate <=> Chorismate + Orthophosphate (R01714, EC 4.2.3.5). Catalysed by chorismate synthase: CRP_079.

Methionine biosynthesis, aspartate => homoserine => methionine (module M00017, partly present):
(1) L-Aspartate => 4-Phospho-L-aspartate. Reaction R00480 (CRP_108), as in step 1 of module M00016.
(2) 4-Phospho-L-aspartate => L-Aspartate 4-semialdehyde. Reaction R02291 (CRP_083), as in step 2 of module M00016.
(3) L-Aspartate 4-semialdehyde => L-Homoserine. L-Homoserine + NAD+ <=> L-Aspartate 4-semialdehyde + NADH + H+ (R01773, EC 1.1.1.3). Catalysed by homoserine dehydrogenase: CRP_121. Alternatively: L-Homoserine + NADP+ <=> L-Aspartate 4-semialdehyde + NADPH + H+ (R01775, EC 1.1.1.3). Catalysed by homoserine dehydrogenase: CRP_121.
(4) L-Homoserine => O-Succinyl-L-homoserine. Reaction R01777. No gene is listed for this step.
(5) O-Succinyl-L-homoserine => L-Cystathionine. Reaction R03260. No gene is listed for this step.
(6) From the product of step 3: L-Homoserine => O-Phospho-L-homoserine. Reaction R01771. No gene is listed for this step.
(7) O-Phospho-L-homoserine => L-Cystathionine. Reaction R13363. No gene is listed for this step.
(8) L-Cystathionine => L-Homocysteine. Reaction R01286. No gene is listed for this step.
(9) L-Homocysteine => L-Methionine. 5-Methyltetrahydropteroyltri-L-glutamate + L-Homocysteine <=> Tetrahydropteroyltri-L-glutamate + L-Methionine (R04405, EC 2.1.1.14). Catalysed by 5-methyltetrahydropteroyltriglutamate--homocysteine methyltransferase: CRP_025.

Pentose phosphate pathway, non-oxidative phase, fructose-6P => ribose-5P (module M00007, partly present):
(1) D-Fructose 6-phosphate + D-Glyceraldehyde 3-phosphate <=> D-Erythrose 4-phosphate + D-Xylulose 5-phosphate (R01067, EC 2.2.1.1). Catalysed by transketolase: CRP_013.
(2) D-Erythrose 4-phosphate + D-Fructose 6-phosphate <=> Sedoheptulose 7-phosphate + D-Glyceraldehyde 3-phosphate. Sedoheptulose 7-phosphate + D-Glyceraldehyde 3-phosphate <=> D-Erythrose 4-phosphate + D-Fructose 6-phosphate (R08575, EC 2.2.1.2). Catalysed by transaldolase: CRP_113.
(3) Sedoheptulose 7-phosphate + D-Glyceraldehyde 3-phosphate <=> D-Ribose 5-phosphate + D-Xylulose 5-phosphate (R01641, EC 2.2.1.1). Catalysed by transketolase: CRP_013.
(4) D-Xylulose 5-phosphate <=> D-Ribulose 5-phosphate. D-Ribulose 5-phosphate <=> D-Xylulose 5-phosphate (R01529, EC 5.1.3.1). Catalysed by ribulose-phosphate 3-epimerase: CRP_076.
(5) D-Ribulose 5-phosphate <=> D-Ribose 5-phosphate. Reaction R01056. No gene is listed for this step.

Isoleucine biosynthesis, pyruvate => 2-oxobutanoate (module M00535, partly present):
(1) Pyruvate => (R)-2-Methylmalate. Reaction R07399. No gene is listed for this step.
(2) (R)-2-Methylmalate => 2-Methylmaleate. (R)-2-Methylmalate <=> 2-Methylmaleate + H2O (R03896, EC 4.2.1.35). Catalysed by 3-isopropylmalate/(R)-2-methylmalate dehydratase large subunit: CRP_080; 3-isopropylmalate/(R)-2-methylmalate dehydratase small subunit: CRP_081.
(3) 2-Methylmaleate => D-erythro-3-Methylmalate. 2-Methylmaleate + H2O <=> D-erythro-3-Methylmalate (R03898, EC 4.2.1.35). Catalysed by 3-isopropylmalate/(R)-2-methylmalate dehydratase large subunit: CRP_080; 3-isopropylmalate/(R)-2-methylmalate dehydratase small subunit: CRP_081.
(4) D-erythro-3-Methylmalate => 2-Oxobutanoate. 2-Oxobutanoate + CO2 + NADH + H+ <=> D-erythro-3-Methylmalate + NAD+ (R00994, EC 1.1.1.85). Catalysed by 3-isopropylmalate dehydrogenase: CRP_082.

Arginine biosynthesis, ornithine => arginine (module M00844, partly present):
(1) Carbamoyl phosphate + L-Ornithine => L-Citrulline. Carbamoyl phosphate + L-Ornithine <=> Orthophosphate + L-Citrulline (R01398, EC 2.1.3.3). Catalysed by ornithine carbamoyltransferase: CRP_011.
(2) L-Citrulline + L-Aspartate => N-(L-Arginino)succinate. ATP + L-Citrulline + L-Aspartate <=> AMP + Diphosphate + N-(L-Arginino)succinate (R01954, EC 6.3.4.5). Catalysed by argininosuccinate synthase: CRP_104.
(3) N-(L-Arginino)succinate => L-Arginine + Fumarate. Reaction R01086. No gene is listed for this step.

Further reactions:
- O-Phospho-L-homoserine => L-Threonine. O-Phospho-L-homoserine + H2O <=> L-Threonine + Orthophosphate (R01466, EC 4.2.3.1). Catalysed by threonine synthase: CRP_120.
- Chorismate <=> Prephenate (R01715, EC 5.4.99.5). Catalysed by chorismate mutase / prephenate dehydratase: CRP_048.
- Prephenate => Phenylpyruvate. Prephenate <=> Phenylpyruvate + H2O + CO2 (R01373, EC 4.2.1.51). Catalysed by chorismate mutase / prephenate dehydratase: CRP_048.
- L-Arogenate => L-Phenylalanine. L-Arogenate <=> L-Phenylalanine + H2O + CO2 (R00691, EC 4.2.1.51). Catalysed by chorismate mutase / prephenate dehydratase: CRP_048.
- 3-Methyl-2-oxobutanoic acid => alpha-Isopropylmalate. alpha-Isopropylmalate + CoA <=> Acetyl-CoA + 3-Methyl-2-oxobutanoic acid + H2O (R01213, EC 2.3.3.13). Catalysed by 2-isopropylmalate synthase: CRP_078.
- alpha-Isopropylmalate => (2R,3S)-3-Isopropylmalate. (2R,3S)-3-Isopropylmalate <=> alpha-Isopropylmalate (R10170, EC 4.2.1.33). Catalysed by 3-isopropylmalate/(R)-2-methylmalate dehydratase large subunit: CRP_080; 3-isopropylmalate/(R)-2-methylmalate dehydratase small subunit: CRP_081.
- (2R,3S)-3-Isopropylmalate => 4-Methyl-2-oxopentanoate. (2R,3S)-3-Isopropylmalate + NAD+ <=> 4-Methyl-2-oxopentanoate + CO2 + NADH + H+ (R10052, EC 1.1.1.85). Catalysed by 3-isopropylmalate dehydrogenase: CRP_082.
- Glycine <=> L-Serine. 5,10-Methylenetetrahydrofolate + Glycine + H2O <=> Tetrahydrofolate + L-Serine (R00945, EC 2.1.2.1). Catalysed by glycine hydroxymethyltransferase: CRP_031.
- L-Leucine <=> 4-Methyl-2-oxopentanoate. L-Leucine + 2-Oxoglutarate <=> 4-Methyl-2-oxopentanoate + L-Glutamate (R01090, EC 2.6.1.42). Catalysed by branched-chain amino acid aminotransferase: CRP_172.

Modules complete in this genome:
- Leucine biosynthesis, 2-oxoisovalerate => 2-oxoisocaproate (M00432)
